One subsystem of Model Exported from COBRA Toolbox (emilpaulitz/PCM), a genome-scale metabolic model of an organism or community that the file does not name: 3 reactions and 1 gene.

- NAD+ + Glycine + H+, proton + [Protein]-L-cysteine => 3 H2O, water + ADP-5-ethyl-4-methylthiazole-2-carboxylate + Nicotinamide + [Protein]-dehydroalanine in the chloroplast. NAD+:glycine ADP-D-ribosyltransferase (dehydroalanine-producing) (EC 2.4.2.60), encoded by At5g54770. KEGG R10685; MetaNetX MNXR139808.
- H2O, water + ADP-5-ethyl-4-methylthiazole-2-carboxylate <=> Adenosine 5-monophosphate + 2 H+, proton + 2-(2-Carboxy-4-methylthiazol-5-yl)ethyl phosphate in the chloroplast. R10711, encoded by At5g54770. KEGG R10711; MetaNetX MNXR139812.
- H+, proton + Hydrosulfide + [Protein]-dehydroalanine => [Protein]-L-cysteine in the chloroplast. unknown reaction; added to make thiamine phostphate biosynthesis possible, no gene assigned.

Subsystem: MetaCyc:thiazole component of thiamine diphosphate biosynthesis III